AGORA 1.03 Lactobacillus delbrueckii subsp. bulgaricus ATCC BAA-365: Phenylalanine metabolism
Organism: Lactobacillus delbrueckii subsp. bulgaricus ATCC BAA-365
3 reactions and 2 genes.

- L-Arogenate + Oxaloacetate <-> L-aspartate(1-) + Prephenate in the cytosol. L-arogenate:2-oxoglutarate aminotransferase, encoded by 321956.5.peg.350.
- 2-Oxoglutarate + L-phenylalanine <-> L-glutamate(1-) + keto-phenylpyruvate in the cytosol. Phenylalanine Transaminase (EC 2.6.1.1, 2.6.1.5, 2.6.1.57), encoded by 321956.5.peg.350.
- ATP + Shikimate -> ADP + H+ + Shikimate 5-phosphate in the cytosol. shikimate kinase (EC 2.7.1.71), encoded by 321956.5.peg.1239.